GCA_002925905.1 (dienerlab/2026_strain_course): SO4ASSIM-PWY2
Organism: an organism or community that the file does not name
10 reactions and 7 genes.

- ATP + Sulfate <=> PPi + APS in the cytosol. ATP:sulfate adenylyltransferase (EC 2.7.7.4), encoded by PRDB01000020_1_49 and PRDB01000020_1_50. KEGG R00529; MetaNetX MNXR104240.
- ATP + APS => H+ + ADP + 3-phosphoadenylylsulfate in the cytosol. ATP:adenylylsulfate 3'-phosphotransferase (EC 2.7.1.25), encoded by PRDB01000020_1_51. KEGG R00509; MetaNetX MNXR95159.
- H2O + 3-phosphoadenylylsulfate => Phosphate + APS in the cytosol. 3'-Phospho-5'-adenylyl sulfate 3'-phosphohydrolase (EC 3.1.3.7), encoded by PRDB01000001_1_697. KEGG R00508; MetaNetX MNXR96322.
- 3-phosphoadenylylsulfate + trdrd => H+ + Adenosine 3-5-bisphosphate + Sulfite + trdox in the cytosol. adenosine 3',5'-bisphosphate,sulfite:oxidized-thioredoxin oxidoreductase (3'-phosphoadenosine-5'-phosphosulfate -forming) (EC 1.8.4.8), encoded by PRDB01000020_1_42. KEGG R02021; MetaNetX MNXR102376.
- H2O + Adenosine 3-5-bisphosphate => Phosphate + AMP in the cytosol. Adenosine 3',5'-bisphosphate 3'-phosphohydrolase (EC 3.1.3.7), encoded by PRDB01000001_1_697. KEGG R00188; MetaNetX MNXR96321.
- 3 H+ + 3 NADPH + Sulfite => 3 H2O + 3 NADP + H2S in the cytosol. hydrogen-sulfide:NADP+ oxidoreductase (EC 1.8.1.2), encoded by PRDB01000020_1_40 and PRDB01000020_1_41. KEGG R00858; MetaNetX MNXR104650.
- 3-phosphoadenylylsulfate + glutaredoxin (reduced) => H+ + Adenosine 3-5-bisphosphate + Sulfite + glutaredoxin (oxidized) in the cytosol. phosphoadenylyl-sulfate reductase (glutaredoxin) (EC 1.8.4.8), encoded by PRDB01000020_1_42.
- 3 H2O + 4 NADP + Selenide <=> 2 H+ + 4 NADPH + Selenite in the cytosol. Hydrogen selenide:NADP+ oxidoreductase (EC 1.8.1.2), encoded by PRDB01000020_1_40 and PRDB01000020_1_41.
- ATP + Selenate => PPi + H+ + Adenylylselenate in the cytosol. ATP:selenate adenylyltransferase (EC 2.7.7.4), encoded by PRDB01000020_1_49 and PRDB01000020_1_50. KEGG R04929; MetaNetX MNXR109227.
- ATP + Adenylylselenate => H+ + ADP + 3'-Phosphoadenylylselenate in the cytosol. ATP:adenylylsulfate 3'-phosphotransferase (EC 2.7.1.25), encoded by PRDB01000020_1_51. KEGG R04928; MetaNetX MNXR109226.

Genes: PRDB01000001_1_697, PRDB01000020_1_51, PRDB01000020_1_49, PRDB01000020_1_50, PRDB01000020_1_40, PRDB01000020_1_41, PRDB01000020_1_42